agita_genomic (mishakula-group/Dechloromonas_agitata_GSM): Reactions with no subsystem (part 9 of 9)
Organism: an organism or community that the file does not name
69 reactions and 47 genes.

- 0.01 album_rxn10067_album_c upper bound [fraction_reaction] + O2-e [album_c] + FMNH2 [album_c] + hexanesulfonate [album_c] => hexanal [album_c] + H-e [album_c] + H2O-e [album_c] + Sulfite [album_c] + FMN [album_c]. FMN-dependent monooxygenase (hexanesulfonate), encoded by album_Malb_1203.
- butanesulfonate-e [album_c] + 0.01 album_rxn08470_album_c upper bound [fraction_reaction] + O2-e [album_c] + FMNH2 [album_c] => Butanal [album_c] + H-e [album_c] + H2O-e [album_c] + Sulfite [album_c] + FMN [album_c]. FMNH2-dependent monooxygenase (butanesulfonate), encoded by album_Malb_1203.
- 0.01 album_rxn05737_album_c upper bound [fraction_reaction] + O2-e [album_c] + Taurine-e [album_c] + FMNH2 [album_c] => H-e [album_c] + H2O-e [album_c] + Sulfite [album_c] + FMN [album_c] + Aminoacetaldehyde [album_c]. FMN-dependent monooxygenase (taurine), encoded by album_Malb_1203.
- 0.01 album_rxn08469_album_c upper bound [fraction_reaction] + O2-e [album_c] + FMNH2 [album_c] + ethanesulfonate [album_c] => H-e [album_c] + H2O-e [album_c] + Acetaldehyde [album_c] + Sulfite [album_c] + FMN [album_c]. FMNH2-dependent monooxygenase (ethanesulfonate), encoded by album_Malb_1203.
- methanesulfonate-e [album_c] + 0.01 album_rxn08468_album_c upper bound [fraction_reaction] + O2-e [album_c] + FMNH2 [album_c] => H-e [album_c] + H2O-e [album_c] + Sulfite [album_c] + FMN [album_c] + Formaldehyde [album_c]. FMNH2-dependent monooxygenase (methanesulfonate), encoded by album_Malb_1203.
- 0.01 album_rxn08467_album_c upper bound [fraction_reaction] + O2-e [album_c] + FMNH2 [album_c] + Isethionate [album_c] => H-e [album_c] + H2O-e [album_c] + Glycolaldehyde [album_c] + Sulfite [album_c] + FMN [album_c]. FMNH2-dependent monooxygenase, encoded by album_Malb_1203.
- 0.01 album_rxn05144_album_c upper bound [fraction_reaction] + D-Ribulose5-phosphate [album_c] + Glyceraldehyde3-phosphate [album_c] + L-Glutamine [album_c] => Pyridoxal-phosphate [album_c] + H-e [album_c] + Phosphate-e [album_c] + 3 H2O-e [album_c] + L-Glutamate [album_c]. rxn05144, no gene assigned.
- H2S2O3-e [album_c] + trdrd [album_c] + 0.01 album_rxn05733_album_c upper bound [fraction_reaction] + O-Acetyl-L-serine [album_c] => Acetate-e [album_c] + Sulfite [album_c] + trdox [album_c] + H-e [album_c] + L-Cysteine [album_c]. cysteine synthase (Thiosulfate), encoded by album_Malb_928.
- 0.01 album_rxn09310_album_c upper bound [fraction_reaction] + ATP [album_c] + L-Cysteine [album_c] + 1-deoxy-D-xylulose5-phosphate [album_c] + L-Tyrosine [album_c] => 4-Hydroxy-benzylalcohol-e [album_c] + PPi-e [album_c] + 2 H-e [album_c] + H2O-e [album_c] + AMP [album_c] + CO2-e [album_c] + 4-Methyl-5-2-phosphoethyl-thiazole [album_c] + L-Alanine [album_c]. thiazole phosphate synthesis, encoded by album_Malb_2879 and album_Malb_1342 and (album_Malb_628 or album_Malb_2554 or album_Malb_3737 or album_Malb_1309).
- O-Acetyl-L-homoserine [album_c] + 0.01 album_rxn06078_album_c upper bound [fraction_reaction] + H2S2O3-e [album_c] + trdrd [album_c] => H-e [album_c] + Acetate-e [album_c] + Sulfite [album_c] + trdox [album_c] + Homocysteine [album_c]. O-Acetyl-L-homoserine acetate-lyase (adding methanethiol), encoded by album_Malb_3865.
- => Fraction Biomass Metabolite of agitata + Fraction Biomass Metabolite of album in the fraction_reaction. Abundance Reaction, no gene assigned.
- Fumarate0 + Menaquinol 80 => Menaquinone 80 + Succinate0 in the agitata_c. fumarate reductase (EC 1.3.5.1), encoded by agitata_NZ_KI912532_1_2236645_2238426 or agitata_NZ_KI912532_1_2238457_2239143 or agitata_NZ_KI912532_1_3283462_3284115 or agitata_NZ_KI912532_1_3284198_3286096. Closed in the default model.
- L-Malate0 + Menaquinone 80 => Menaquinol 80 + Oxaloacetate0 in the agitata_c. Malate dehydrogenase (menaquinone 8 as acceptor) (EC 1.1.5.4, 1.1.3.3), no gene assigned. Closed in the default model.